AGORA2 Lactobacillus ruminis DSM 20403 NBRC 102161: Peptide metabolism
Organism: Lactobacillus ruminis DSM 20403 NBRC 102161
18 reactions and 2 genes.
Reactions are grouped by the subsystem they have in other AGORA2 strains.

reaction | equation | compartment | EC | gene rule | PMID
ALAASP1c: Hydrolysis of L-alanyl-L-aspartate | L-alanyl-L-aspartate + H2O <=> L-alanine + L-aspartate | cytoplasm | 3.4.11.23 | LRU01S_RS08605 or LRU01S_RS06855 | -
ALAGLN1c: Hydrolysis of L-alanyl-L-glutamine | L-alanyl-L-glutamine + H2O <=> L-alanine + L-glutamine | cytoplasm | 3.4.11.23 | LRU01S_RS08605 or LRU01S_RS06855 | -
ALAGLU1c: Hydrolysis of L-alanyl-L-glutamate | L-alanyl-L-glutamate + H2O <=> L-alanine + L-glutamate | cytoplasm | 3.4.11.23 | LRU01S_RS08605 or LRU01S_RS06855 | -
ALAGLY1c: Hydrolysis of L-alanylglycine | L-alanylglycine + H2O <=> L-alanine + Glycine | cytoplasm | 3.4.11.23 | LRU01S_RS08605 or LRU01S_RS06855 | -
ALAHIS1c: Hydrolysis of L-alanyl-L-histidine | L-alanyl-L-histidine + H2O <=> L-alanine + L-histidine | cytoplasm | 3.4.11.23 | LRU01S_RS08605 or LRU01S_RS06855 | -
ALALEU1c: Hydrolysis of L-alanyl-L-leucine | L-alanyl-L-leucine + H2O <=> L-alanine + L-leucine | cytoplasm | 3.4.11.23 | LRU01S_RS08605 or LRU01S_RS06855 | -
ALATHR1c: Hydrolysis of L-alanyl-L-threonine | L-alanyl-L-threonine + H2O <=> L-alanine + L-threonine | cytoplasm | 3.4.11.23 | LRU01S_RS08605 or LRU01S_RS06855 | -
METALA1c: Hydrolysis of L-methionyl-L-alanine | H2O + L-methionyl-L-alanine <=> L-alanine + L-methionine | cytoplasm | 3.4.11.23 | LRU01S_RS08605 or LRU01S_RS06855 | -
GLYMET1c: Hydrolysis of Glycyl-L-methionine | Glycyl-L-methionine + H2O <=> Glycine + L-methionine | cytoplasm | 3.4.11.23 | LRU01S_RS08605 or LRU01S_RS06855 | -
GLYASN1c: Hydrolysis of Glycyl-L-asparagine | Glycyl-L-asparagine + H2O <=> L-asparagine + Glycine | cytoplasm | 3.4.11.23 | LRU01S_RS08605 or LRU01S_RS06855 | -
GLYASP1c: Hydrolysis of Glycyl-L-aspartate | Glycyl-L-aspartate + H2O <=> L-aspartate + Glycine | cytoplasm | 3.4.11.23 | LRU01S_RS08605 or LRU01S_RS06855 | -
GLYGLN1c: Hydrolysis of Glycyl-L-glutamine | Glycyl-L-glutamine + H2O <=> L-glutamine + Glycine | cytoplasm | 3.4.11.23 | LRU01S_RS08605 or LRU01S_RS06855 | -
GLYGLU1c: Hydrolysis of Glycyl-L-glutamate | Glycyl-L-glutamate + H2O <=> L-glutamate + Glycine | cytoplasm | 3.4.11.23 | LRU01S_RS08605 or LRU01S_RS06855 | -
GLYLEUHYDROc: Hydrolysis of Glycylleucine | Glycylleucine + H2O <=> Glycine + L-leucine | cytoplasm | 3.4.11.2 | LRU01S_RS08605 or LRU01S_RS06855 | -
GLYPHEHYc: Hydrolysis of Glycylphenylalanine | Glycylphenylalanine + H2O <=> Glycine + L-phenylalanine | cytoplasm | 3.4.11.2 | LRU01S_RS08605 or LRU01S_RS06855 | -
GLYPROPRO1c: Hydrolysis of Prolylglycine | Glycylproline + H2O <=> Glycine + L-proline | cytoplasm | 3.4.13.18 | LRU01S_RS08605 or LRU01S_RS06855 | -
GLYTYR1c: Hydrolysis of Glycyl-L-tyrosine | Glycyl-L-tyrosine + H2O <=> Glycine + L-tyrosine | cytoplasm | 3.4.11.23 | LRU01S_RS08605 or LRU01S_RS06855 | -
AMPTASEGC: Gly-Cys aminopeptidase | Gly-Cys + H2O => L-cysteine + Glycine | cytoplasm | - | LRU01S_RS08605 or LRU01S_RS06855 | -

Genes: LRU01S_RS08605, LRU01S_RS06855